One subsystem of iML1515 (Training Subset) (meilerlab/ChemGIME), a genome-scale metabolic model of Escherichia coli str. K-12 substr. MG1655: 157 reactions and 147 genes.
The model file names no subsystems; reactions are grouped by the subsystem or pathway that their identifiers have in BiGG, VMH, KEGG or MetaCyc, so a group may be only a fragment of its pathway.

- D-Ribulose 5-phosphate -> 3,4-dihydroxy-2-butanone 4-phosphate + Formate + H+ in the cytosol. 3,4-Dihydroxy-2-butanone-4-phosphate synthase (EC 4.1.99.12), encoded by ribB.
- 4-(1-D-Ribitylamino)-5-aminouracil + 3,4-dihydroxy-2-butanone 4-phosphate -> 6,7-Dimethyl-8-(1-D-ribityl)lumazine + 2 H2O + Phosphate in the cytosol. Riboflavin synthase (EC 2.5.1.9, 2.5.1.78), encoded by ribE.
- 2 6,7-Dimethyl-8-(1-D-ribityl)lumazine -> 4-(1-D-Ribitylamino)-5-aminouracil + Riboflavin in the cytosol. Riboflavin synthase (EC 2.5.1.9), encoded by ribC.
- Riboflavin + ATP -> FMN + ADP + H+ in the cytosol. Riboflavin kinase (EC 2.7.1.26), encoded by ribF.
- FMN + H+ + NADPH -> Reduced FMN + NADP+ in the cytosol. FMN reductase (EC 1.5.1.38, 1.5.1.39, 1.5.1.-), encoded by fre or ssuE or (cysJ and cysI).
- FMN + H+ + NADH -> Reduced FMN + NAD+ in the cytosol. FMN reductase (EC 1.5.1.41, 1.5.1.42, 1.5.1.36, 1.5.1.39, 1.5.1.-), encoded by ssuE or fre.
- H+ + NADH + Riboflavin -> Reduced riboflavin + NAD+ in the cytosol. Flavin reductase (NAD) (EC 1.5.1.41, 1.5.1.36), encoded by fre.
- Uroporphyrinogen III + 4 H+ -> 4 CO2 + Coproporphyrinogen III in the cytosol. Uroporphyrinogen decarboxylase (uroporphyrinogen III) (EC 4.1.1.37), encoded by hemE.
- Coproporphyrinogen III + O2 + 2 H+ -> Protoporphyrinogen IX + 2 CO2 + 2 H2O in the cytosol. Coproporphyrinogen oxidase (O2 required) (EC 1.3.3.3), encoded by hemF.
- 3 Fumarate + Protoporphyrinogen IX -> Protoporphyrin + 3 Succinate in the cytosol. Protoporphyrinogen oxidase (anaerobic) (EC 1.3.3.4), encoded by hemG.
- Fe2+ + Protoporphyrin -> 2 H+ + Protoheme in the cytosol. Ferrochelatase (EC 4.99.1.1), encoded by hemH or yfeX or efeB.
- Protoheme + Farnesyl diphosphate + H2O -> Heme O + Diphosphate in the cytosol. Heme O synthase (EC 2.5.1.-), encoded by cyoE.
- 2 S-Adenosyl-L-methionine + Coproporphyrinogen III -> 2 5'-Deoxyadenosine + 2 CO2 + 2 L-Methionine + Protoporphyrinogen IX in the cytosol. Oxygen Independent coproporphyrinogen-III oxidase (EC 1.3.98.3, 1.3.99.22), encoded by hemN.
- 5'-Deoxyadenosine + H2O -> 5'-deoxyribose + Adenine in the cytosol. 5'-deoxyadenosine nuclosidase, encoded by mtn.
- H2O + NAD+ -> NMN + AMP + 2 H+ in the cytosol. NAD diphosphatase (EC 3.6.1.22, 3.6.1.9), encoded by nudC or ligA.
- 4-Amino-5-hydroxymethyl-2-methylpyrimidine + ATP -> 4-Amino-2-methyl-5-phosphomethylpyrimidine + ADP + H+ in the cytosol. Hydroxymethylpyrimidine kinase (ATP) (EC 2.7.1.49), encoded by thiD or pdxK.
- 4-Amino-2-methyl-5-phosphomethylpyrimidine + ATP -> 2-Methyl-4-amino-5-hydroxymethylpyrimidine diphosphate + ADP in the cytosol. Phosphomethylpyrimidine kinase (EC 2.7.4.7), encoded by thiD.
- 2-Methyl-4-amino-5-hydroxymethylpyrimidine diphosphate + 4-Methyl-5-(2-phosphoethyl)-thiazole + H+ -> Thiamin monophosphate + Diphosphate in the cytosol. Thiamine-phosphate diphosphorylase (EC 2.5.1.3), encoded by thiE.
- ATP + Thiamin monophosphate -> Thiamine diphosphate + ADP in the cytosol. Thiamine-phosphate kinase (EC 2.7.4.16), encoded by thiL.
- H2O + Thiamine diphosphate -> H+ + Phosphate + Thiamin monophosphate in the cytosol. Thiamin pyrophosphatase (EC 3.6.1.-, 3.6.1.15), encoded by nudJ.
- 2-Methyl-4-amino-5-hydroxymethylpyrimidine diphosphate + H2O -> 4-Amino-2-methyl-5-phosphomethylpyrimidine + H+ + Phosphate in the cytosol. 2-Methyl-4-amino-5-hydroxymethylpyrimidine diphosphatase, encoded by cof or nudJ.
- ATP + NAD+ -> ADP + H+ + NADP+ in the cytosol. NAD kinase (EC 2.7.1.23), encoded by nadK.
- Chorismate <-> Isochorismate in the cytosol. Isochorismate synthase (EC 5.4.4.2), encoded by menF.
- 2-Oxoglutarate + H+ + Isochorismate -> 2-succinyl-5-enolpyruvyl-6-hydroxy-3-cyclohexene-1-carboxylate + CO2 in the cytosol. 2-succinyl-5-enolpyruvyl-6-hydroxy-3-cyclohexene-1-carboxylate synthase (EC 2.2.1.9), encoded by menD.
- 2-succinyl-5-enolpyruvyl-6-hydroxy-3-cyclohexene-1-carboxylate -> 2-Succinyl-6-hydroxy-2,4-cyclohexadiene-1-carboxylate + Pyruvate in the cytosol. 2-succinyl-6-hydroxy-2,4-cyclohexadiene 1-carboxylate synthase (EC 4.2.99.20), encoded by menH.
- 2-Succinyl-6-hydroxy-2,4-cyclohexadiene-1-carboxylate -> O-Succinylbenzoate + H2O in the cytosol. O-succinylbenzoate-CoA synthase (EC 4.2.1.113), encoded by menC.
- Glyceraldehyde 3-phosphate + H+ + Pyruvate -> 1-deoxy-D-xylulose 5-phosphate + CO2 in the cytosol. 1-deoxy-D-xylulose 5-phosphate synthase (EC 2.2.1.7), encoded by dxs.
- 1-deoxy-D-xylulose 5-phosphate + H+ + NADPH -> 2-C-methyl-D-erythritol 4-phosphate + NADP+ in the cytosol. 1-deoxy-D-xylulose reductoisomerase (EC 1.1.1.267), encoded by dxr.
- 2-C-methyl-D-erythritol 4-phosphate + CTP + H+ -> 4-(cytidine 5'-diphospho)-2-C-methyl-D-erythritol + Diphosphate in the cytosol. 2-C-methyl-D-erythritol 4-phosphate cytidylyltransferase (EC 2.7.7.60), encoded by ispD.
- O-Phospho-4-hydroxy-L-threonine + 1-deoxy-D-xylulose 5-phosphate + NAD+ -> CO2 + 2 H2O + H+ + NADH + Pyridoxine 5'-phosphate + Phosphate in the cytosol. Pyridoxine 5'-phosphate synthase, encoded by pdxJ and pdxA.
- H2O + Pyridoxine 5'-phosphate -> Phosphate + Pyridoxine in the cytosol. Pyridoxine 5-phosphate phosphatase (EC 3.1.3.74), encoded by ybhA.
- Pyridoxine + ATP -> Pyridoxine 5'-phosphate + ADP + H+ in the cytosol. Pyridoxine kinase (EC 2.7.1.35), encoded by pdxK.
- O2 + Pyridoxine 5'-phosphate -> Hydrogen peroxide + Pyridoxal 5'-phosphate in the cytosol. Pyridoxine 5'-phosphate oxidase (EC 1.4.3.5), encoded by pdxH.
- D-Alanine + Pyridoxal 5'-phosphate -> Pyridoxamine 5'-phosphate + Pyruvate in the cytosol. D-alanine transaminase, encoded by glyA or ltaE.
- H2O + O2 + Pyridoxamine 5'-phosphate -> Hydrogen peroxide + Ammonium + Pyridoxal 5'-phosphate in the cytosol. Pyridoxamine 5'-phosphate oxidase (EC 1.4.3.5), encoded by pdxH.
- H2O + Pyridoxal 5'-phosphate -> Pyridoxal + Phosphate in the cytosol. Pyridoxal 5-phosphate phosphatase (EC 3.1.3.74), encoded by cof or yigL or ybhA or umpH.
- ATP + Pyridoxal -> ADP + H+ + Pyridoxal 5'-phosphate in the cytosol. Pyridoxal kinase (EC 2.7.1.35), encoded by pdxK or pdxY.
- Dehydroglycine + ATP + 1-deoxy-D-xylulose 5-phosphate + H+ + IscS with bound sulfur + NADPH -> 4-Methyl-5-(2-phosphoethyl)-thiazole + AMP + CO2 + 2 H2O + IscS sulfur acceptor protein + NADP+ + Diphosphate in the cytosol. Thiazole phosphate synthesis, encoded by thiI and thiH and iscS and thiF and thiS.
- L-Cysteine + IscS sulfur acceptor protein -> L-Alanine + IscS with bound sulfur in the cytosol. ISC Cysteine desulfuration, encoded by iscS.
- Pimeloyl-[acyl-carrier protein] + L-Alanine -> 8-Amino-7-oxononanoate + Acyl carrier protein + CO2 in the cytosol. 8-amino-7-oxononanoate synthase (EC 2.3.1.47), encoded by bioF.
- 8-Amino-7-oxononanoate + S-Adenosyl-L-methionine <-> S-Adenosyl-4-methylthio-2-oxobutanoate + 7,8-Diaminononanoate in the cytosol. Adenosylmethionine-8-amino-7-oxononanoate transaminase (EC 2.6.1.62), encoded by bioA.
- 7,8-Diaminononanoate + ATP + CO2 -> Dethiobiotin + ADP + 3 H+ + Phosphate in the cytosol. Dethiobiotin synthase (EC 6.3.3.3), encoded by bioD.
- IscS with bound sulfur + MoaD Protein with bound AMP + NADH -> IscS sulfur acceptor protein + MoaD Protein with thiocarboxylate + AMP + NAD+ in the cytosol. MoaD sulfuration (nadh, assumed), encoded by moaD and iscS.
- Cyclic pyranopterin monophosphate + Copper + 2 MoaD Protein with thiocarboxylate -> 5 H+ + 2 MoaD Protein with carboxylate + Molybdopterin in the cytosol. Molybdopterin synthase, encoded by moaE and moaD.
- MoaD Protein with carboxylate + ATP + H+ -> MoaD Protein with bound AMP + Diphosphate in the cytosol. Molybdopterin synthase sulfurylase, encoded by moeB.
- Molybdopterin + ATP + H+ -> Adenylated molybdopterin + Diphosphate in the cytosol. Molybdopterin adenylyltransferase (EC 2.7.7.75), encoded by mog.
- Molybdenum cofactor + Adenylated molybdopterin -> Bis-molybdenum cofactor + AMP + Copper in the cytosol. Bis-molybdenum cofactor synthase, encoded by moeA.
- 2 H+ + Adenylated molybdopterin + Tungstate -> Tungsten binding cofactor + AMP + Copper + H2O in the cytosol. Tungsten pterin cofactor synthase, encoded by moeA.
- 2 H+ + Molybdate + Adenylated molybdopterin -> AMP + Copper + H2O + Molybdenum cofactor in the cytosol. Molybdenum cofactor synthase, encoded by moeA.
- GTP + H+ + Molybdenum cofactor -> Molybdopterin guanine dinucleotide + Diphosphate in the cytosol. Molybdopterin guanine dinucleotide synthase, encoded by (mobA and mobB) or mobA.
- CTP + H+ + Molybdenum cofactor -> Molybdopterin cytosine dinucleotide + Diphosphate in the cytosol. Molybdopterin cytidine dinucleotide synthase, encoded by mocA.
- IscU scaffold protein + FADH2 + 2 Fe2+ + 2 IscS with bound sulfur -> IscU with bound [2Fe-2S] cluster + FAD + 6 H+ + 2 IscS sulfur acceptor protein in the cytosol. ISC [2Fe-2S] Synthesis, encoded by iscS and iscU.
- FADH2 + 2 Fe2+ + 2 IscS with bound sulfur + IscU with bound [2Fe-2S] cluster -> FAD + 6 H+ + 2 IscS sulfur acceptor protein + IscU with two bound [2Fe-2S] clusters in the cytosol. ISC [2Fe-2S] Synthesis II, encoded by iscS and iscU.
- IscU with two bound [2Fe-2S] clusters + FADH2 + 2 H+ -> IscU with bound [4Fe-4S] cluster + FAD in the cytosol. ISC [4Fe-4S] Reduction, encoded by iscU.
- 4 H+ + IscU with bound [4Fe-4S] cluster -> [4Fe-4S] iron-sulfur cluster + IscU scaffold protein in the cytosol. ISC [4Fe-4S] Transfer, encoded by iscU and iscA.
- 2 [4Fe-4S] iron-sulfur cluster + Hydrogen peroxide + 2 H+ -> 2 [3Fe-4S] damaged iron-sulfur cluster + 2 Iron (Fe3+) + 2 H2O in the cytosol. Iron-sulfur cluster damage (peroxide, spontaneous), spontaneous (no gene).
- FADH2 + 2 Iron (Fe3+) -> FAD + 2 Fe2+ + 2 H+ in the cytosol. Fe(III) reduction, encoded by fre.
- Fe2+ + Sirohydrochlorin -> Siroheme + 3 H+ in the cytosol. Sirohydrochlorin ferrochelatase (EC 4.99.1.4), encoded by cysG.
- ATP + FADH2 + 2 Fe2+ + H2O + SufBCD scaffold complex + 2 SufSE with bound sulfur -> ADP + FAD + 7 H+ + Phosphate + SufBCD with bound [2Fe-2S] cluster + 2 SufSE sulfur acceptor complex in the cytosol. SUF [2Fe-2S] Synthesis, encoded by sufS and sufB and sufD and sufC and sufE.
- 4 H+ + SufBCD with bound [2Fe-2S] cluster -> [2Fe-2S] iron-sulfur cluster + SufBCD scaffold complex in the cytosol. SUF [2Fe-2S] Transfer, encoded by sufC and sufD and sufA and sufB.
- [2Fe-1S] desulfurated iron-sulfur cluster + SufBCD scaffold complex + SufSE with bound sulfur + ATP + H2O -> SufBCD with bound [2Fe-2S] cluster + SufSE sulfur acceptor complex + ADP + 5 H+ + Phosphate in the cytosol. SUF [2Fe-2S] regeneration, encoded by sufS and sufE and sufC and sufD and sufB.
- ATP + FADH2 + 2 Fe2+ + H2O + SufBCD with bound [2Fe-2S] cluster + 2 SufSE with bound sulfur -> ADP + FAD + 7 H+ + Phosphate + SufBCD with two bound [2Fe-2S] clusters + 2 SufSE sulfur acceptor complex in the cytosol. SUF [2Fe-2S] Synthesis II, encoded by sufS and sufB and sufD and sufC and sufE.
- SufBCD with two bound [2Fe-2S] clusters + FADH2 + 2 H+ -> SufBCD with bound [4Fe-4S] cluster + FAD in the cytosol. SUF [4Fe-4S] Reduction, encoded by sufC and sufD and sufB.
- 4 H+ + SufBCD with bound [4Fe-4S] cluster -> [4Fe-4S] iron-sulfur cluster + SufBCD scaffold complex in the cytosol. SUF [4Fe-4S] Transfer, encoded by sufC and sufD and sufA and sufB.
- L-Cysteine + SufSE sulfur acceptor complex -> L-Alanine + SufSE with bound sulfur in the cytosol. SUF Cysteine desulfuration, encoded by sufS and sufE.
- 2,3-Dihydro-2,3-dihydroxybenzoate + NAD+ <-> 2,3-Dihydroxybenzoate + H+ + NADH in the cytosol. 2,3-dihydro-2,3-dihydroxybenzoate dehydrogenase (EC 1.3.1.28), encoded by entA.
- 2,3-Dihydroxybenzoate + ATP + H+ -> (2,3-Dihydroxybenzoyl)adenylate + Diphosphate in the cytosol. 2,3-dihydroxybenzoate adenylate synthase (EC 2.7.7.58), encoded by entE.
- 3 (2,3-Dihydroxybenzoyl)adenylate + 3 L-seryl-AMP -> Enterochelin + 6 AMP + 9 H+ in the cytosol. Enterochelin synthase, encoded by entD.
- Chorismate -> Isochorismate in the cytosol. Isochorismate synthase (EC 5.4.4.2), encoded by entC.
- GTP + 3 H2O -> 2,5-Diamino-6-(ribosylamino)-4-(3H)-pyrimidinone 5'-phosphate + Formate + 2 H+ + Diphosphate in the cytosol. GTP cyclohydrolase II (25drapp) (EC 3.5.4.25), encoded by ribA.
- 2,5-Diamino-6-(ribosylamino)-4-(3H)-pyrimidinone 5'-phosphate + H2O + H+ -> 5-Amino-6-(5'-phosphoribosylamino)uracil + Ammonium in the cytosol. Diaminohydroxyphosphoribosylaminopryrimidine deaminase (25drapp) (EC 3.5.4.26), encoded by ribD.
- 5-Amino-6-(5'-phosphoribosylamino)uracil + H+ + NADPH -> 5-Amino-6-(5'-phosphoribitylamino)uracil + NADP+ in the cytosol. 5-amino-6-(5-phosphoribosylamino)uracil reductase (EC 1.1.1.193), encoded by ribD.
- 5-Amino-6-(5'-phosphoribitylamino)uracil + H2O -> 4-(1-D-Ribitylamino)-5-aminouracil + Phosphate in the cytosol. Pyrimidine phosphatase (EC 3.1.3.104, 3.1.3.-), encoded by ybjI or yigB.
- Chorismate + L-Glutamine -> 4-amino-4-deoxychorismate + L-Glutamate in the cytosol. 4-amino-4-deoxychorismate synthase (EC 2.6.1.85), encoded by pabB and pabA.
- 4-amino-4-deoxychorismate -> 4-Aminobenzoate + H+ + Pyruvate in the cytosol. 4-aminobenzoate synthase (EC 4.1.3.38), encoded by pabC or ubiC.
- 4-Aminobenzoate + 6-hydroxymethyl-dihydropterin pyrophosphate -> Dihydropteroate + Diphosphate in the cytosol. Dihydropteroate synthase (EC 2.5.1.15), encoded by folP.
- Dihydropteroate + ATP + L-Glutamate -> 7,8-Dihydrofolate + ADP + H+ + Phosphate in the cytosol. Dihydrofolate synthase (EC 6.3.2.12, 6.3.2.17), encoded by folC.
- 7,8-Dihydrofolate + H+ + NADPH <-> NADP+ + 5,6,7,8-Tetrahydrofolate in the cytosol. Dihydrofolate reductase (EC 1.5.1.3), encoded by folM or folA.
- TRNA (Glu) + ATP + L-Glutamate -> L-Glutamyl-tRNA(Glu) + AMP + Diphosphate in the cytosol. Glutamyl-tRNA synthetase (EC 6.1.1.17, 6.1.1.24), encoded by gltX.
- L-Glutamyl-tRNA(Glu) + H+ + NADPH -> L-Glutamate 1-semialdehyde + NADP+ + TRNA (Glu) in the cytosol. Glutamyl-tRNA reductase (EC 1.2.1.70), encoded by hemA.
- L-Glutamate 1-semialdehyde <-> 5-Amino-4-oxopentanoate in the cytosol. Glutamate-1-semialdehyde aminotransferase (EC 5.4.3.8), encoded by hemL.
- ATP + L-Cysteine + L-Glutamate -> Gamma-L-Glutamyl-L-cysteine + ADP + H+ + Phosphate in the cytosol. Gamma-glutamylcysteine synthetase (EC 6.3.2.2), encoded by gshA.
- ATP + Gamma-L-Glutamyl-L-cysteine + Glycine -> ADP + Reduced glutathione + H+ + Phosphate in the cytosol. Glutathione synthetase (EC 6.3.2.3), encoded by gshB.
- Formaldehyde + Reduced glutathione <-> Hydroxymethylglutathione in the cytosol. Formaldehyde glutathione ligase (spontaneous) (EC 4.4.1.22), spontaneous (no gene).
- N1-(5-Phospho-alpha-D-ribosyl)-5,6-dimethylbenzimidazole + H2O -> N1-(alpha-D-ribosyl)-5,6-dimethylbenzimidazole + Phosphate in the cytosol. Alpha-ribazole 5-phosphate phosphatase (EC 3.1.3.73), encoded by cobC.
- Adenosine-GDP-cobinamide + N1-(alpha-D-ribosyl)-5,6-dimethylbenzimidazole -> Adenosylcobalamin + GMP + H+ in the cytosol. Adenosylcobalamin 5'-phosphate synthase (EC 2.7.8.26), encoded by cobS.
- ATP + Cob(I)alamin + H+ <-> Adenosylcobalamin + Inorganic triphosphate in the cytosol. Cob(I)alamin adenosyltransferase (EC 2.5.1.17), encoded by btuR.
- ATP + Cobinamide + H+ <-> Adenosyl cobinamide + Inorganic triphosphate in the cytosol. Cobinamide adenyltransferase (EC 2.5.1.17), encoded by btuR.
- Adenosyl cobinamide + ATP -> Adenosyl cobinamide phosphate + ADP + H+ in the cytosol. Adenosyl cobinamide kinase (EC 2.7.1.156), encoded by cobU.
- Adenosyl cobinamide phosphate + GTP + H+ -> Adenosine-GDP-cobinamide + Diphosphate in the cytosol. Adenosyl cobinamide phosphate guanyltransferase (EC 2.7.7.62), encoded by cobU.
- FAD + H+ + NADH -> FADH2 + NAD+ in the cytosol. FAD reductase (EC 1.5.1.37, 1.5.1.36, 1.5.1.45), encoded by fre.
- (R)-Pantothenate + ATP -> D-4'-Phosphopantothenate + ADP + H+ in the cytosol. Pantothenate kinase (EC 2.7.1.33), encoded by coaA.
- D-4'-Phosphopantothenate + CTP + L-Cysteine -> N-((R)-4-Phosphopantothenoyl)-L-cysteine + CMP + H+ + Diphosphate in the cytosol. Phosphopantothenate-cysteine ligase (EC 6.3.2.5), encoded by dfp.
- N-((R)-4-Phosphopantothenoyl)-L-cysteine + H+ -> Pantetheine 4'-phosphate + CO2 in the cytosol. Phosphopantothenoylcysteine decarboxylase (EC 4.1.1.36), encoded by dfp.
- Dephospho-CoA + ATP -> ADP + CoA + H+ in the cytosol. Dephospho-CoA kinase (EC 2.7.1.24), encoded by coaE.
- Nicotinamide + H2O -> Nicotinate + Ammonium in the cytosol. Nicotinamidase (EC 3.5.1.19), encoded by pncA.
- L-Aspartate + H+ -> Beta-Alanine + CO2 in the cytosol. Aspartate 1-decarboxylase (EC 4.1.1.15, 4.1.1.11), encoded by panD.
- Deamino-NAD+ + ATP + Ammonium -> AMP + H+ + NAD+ + Diphosphate in the cytosol. NAD synthase (nh3) (EC 6.3.5.1, 6.3.1.5), encoded by nadE.
- 3-Methyl-2-oxobutanoate + H2O + 5,10-Methylenetetrahydrofolate -> 2-Dehydropantoate + 5,6,7,8-Tetrahydrofolate in the cytosol. 3-methyl-2-oxobutanoate hydroxymethyltransferase (EC 2.1.2.11), encoded by panB.
- 2-Dehydropantoate + H+ + NADPH -> (R)-Pantoate + NADP+ in the cytosol. 2-dehydropantoate 2-reductase (EC 1.1.1.169), encoded by panE or ilvC.
- ATP + H+ + L-Serine <-> Diphosphate + L-seryl-AMP in the cytosol. (L-seryl)adenylate synthase, encoded by entF.
- Chorismate -> 4-Hydroxybenzoate + Pyruvate in the cytosol. Chorismate pyruvate lyase (EC 4.1.3.40), encoded by ubiC or pabC.
- 4-Hydroxybenzoate + All-trans-Octaprenyl diphosphate -> 3-Octaprenyl-4-hydroxybenzoate + Diphosphate in the cytosol. Hydroxybenzoate octaprenyltransferase (EC 2.5.1.39), encoded by ubiA.
- D-biotin d-sulfoxide + H+ + NADH -> Biotin + H2O + NAD+ in the cytosol. Biotin sulfoxide reductase, encoded by bisC.
- GTP + H2O -> 2-Amino-4-hydroxy-6-(erythro-1,2,3-trihydroxypropyl)dihydropteridine triphosphate + Formate + H+ in the cytosol. GTP cyclohydrolase I (EC 3.5.4.16), encoded by folE.
- 2-Amino-4-hydroxy-6-(erythro-1,2,3-trihydroxypropyl)dihydropteridine triphosphate + H2O -> Dihydroneopterin monophosphate + H+ + Diphosphate in the cytosol. Dihydroneopterin triphosphate pyrophosphatase (EC 3.6.1.67), encoded by nudB or mutT.
- 2-Amino-4-hydroxy-6-(erythro-1,2,3-trihydroxypropyl)dihydropteridine triphosphate <-> Dihydromonapterin-triphosphate in the cytosol. Dihydroneopterin triphosphate 2'-epimerase (EC 5.1.99.), encoded by folX.
- 2-Amino-4-hydroxy-6-(erythro-1,2,3-trihydroxypropyl)dihydropteridine triphosphate + H2O -> 6-carboxy-5,6,7,8-tetrahydropterin + Acetaldehyde + H+ + Inorganic triphosphate in the cytosol. 6-carboxy-5,6,7,8-tetrahydropterin synthase (EC 4.1.2.50), encoded by queD.
- L-Aspartate + Fumarate -> Iminoaspartate + H+ + Succinate in the cytosol. L-aspartate oxidase (EC 1.5.99), encoded by nadB.
- Dihydroxyacetone phosphate + Iminoaspartate -> 2 H2O + Phosphate + Quinolinate in the cytosol. Quinolinate synthase (EC 2.5.1.72), encoded by nadA.
- Quinolinate + 2 H+ + 5-Phospho-alpha-D-ribose 1-diphosphate -> Nicotinate D-ribonucleotide + CO2 + Diphosphate in the cytosol. Nicotinate-nucleotide diphosphorylase (carboxylating) (EC 2.4.2.19), encoded by nadC.
- L-Aspartate + Menaquinone 8 -> H+ + Iminoaspartate + Menaquinol 8 in the cytosol. L-aspartate oxidase, encoded by nadB.
- L-Aspartate + O2 -> Hydrogen peroxide + H+ + Iminoaspartate in the cytosol. L-aspartate oxidase (EC 1.4.3.16), encoded by nadB.
- ATP + GDP -> Guanosine 3',5'-bis(diphosphate) + AMP + H+ in the cytosol. GDP diphosphokinase (EC 2.7.6.5), encoded by relA or spoT.
- Guanosine 3'-diphosphate 5'-triphosphate + H2O -> H+ + Phosphate + Guanosine 3',5'-bis(diphosphate) in the cytosol. Guanosine-5'-triphosphate,3'-diphosphate diphosphatase (EC 3.6.1.40, 3.6.1.11), encoded by gpp.
- D-Erythrose 4-phosphate + H2O + NAD+ <-> 4-Phospho-D-erythronate + 2 H+ + NADH in the cytosol. Erythrose 4-phosphate dehydrogenase (EC 1.2.1.72), encoded by epd or gapA.
- 2 S-Adenosyl-L-methionine + Uroporphyrinogen III -> 2 S-Adenosyl-L-homocysteine + Dihydrosirohydrochlorin + H+ in the cytosol. Uroporphyrinogen methyltransferase (EC 2.1.1.107), encoded by cysG.
- Dihydrosirohydrochlorin + NAD+ -> Sirohydrochlorin + H+ + NADH in the cytosol. Sirohydrochlorin dehydrogenase (NAD) (EC 1.3.1.76), encoded by cysG.
- ATP + Dephospho-CoA -> 2'-(5''-triphosphoribosyl)-3'-dephospho-CoA + Adenine in the cytosol. Triphosphoribosyl-dephospho-CoA synthase (EC 2.4.2.52), encoded by citG.
- Pyridoxamine + ATP -> ADP + H+ + Pyridoxamine 5'-phosphate in the cytosol. Pyridoxamine kinase (EC 2.7.1.35), encoded by pdxK.
- 5-amino-1-(5-phospho-D-ribosyl)imidazole + H2O + NAD+ -> 4-Amino-2-methyl-5-phosphomethylpyrimidine + 2 Formate + 3 H+ + NADH in the cytosol. 4-amino-2-methyl-5-phosphomethylpyrimidine synthetase, encoded by thiC.
- Reduced glutathione + H2O -> Cys Gly + L-Glutamate in the periplasm. Glutathione hydralase (periplasmic) (EC 3.4.19.13), encoded by ggt.
- S-Adenosyl-L-methionine + Malonyl CoA -> Malonyl-CoA methyl ester + S-Adenosyl-L-homocysteine in the cytosol. Malonyl-CoA methyltransferase, encoded by bioC.
- H+ + Malonyl-[acyl-carrier protein] + Malonyl-CoA methyl ester -> 3-Oxo-glutaryl-[acyl-carrier protein] methyl ester + CO2 + CoA in the cytosol. 3-Oxo-glutaryl-[ACP] methyl ester synthase, encoded by fabH.
- H+ + NADPH + 3-Oxo-glutaryl-[acyl-carrier protein] methyl ester -> 3-Hydroxyglutaryl-[acyl-carrier protein] methyl ester + NADP+ in the cytosol. 3-Oxo-glutaryl-[ACP] methyl ester reductase, encoded by fabG.
- Enoylpimeloyl-[acyl-carrier protein] methyl ester + H+ + NADPH -> Pimeloyl-[acyl-carrier protein] methyl ester + NADP+ in the cytosol. Enoylpimeloyl-[ACP] methyl ester reductase (EC 1.3.1.10), encoded by fabI.
- 7-deaza-7-carboxyguanine + ATP + Ammonium -> 7-cyano-7-carbaguanine + ADP + H2O + H+ + Phosphate in the cytosol. 7-cyano-7-carbaguanine synthase (EC 6.3.4.20), encoded by queC.
- 3 H+ + 2 NADPH + 7-cyano-7-carbaguanine -> 7-aminomethyl-7-deazaguanine + 2 NADP+ in the cytosol. 7-cyano-7-deazaguanine reductase (EC 1.7.1.13), encoded by queF.
- Enoylglutaryl-[acyl-carrier protein] methyl ester + H+ + NADPH -> Glutaryl-[acyl-carrier protein] methyl ester + NADP+ in the cytosol. Enoylglutaryl-[ACP] methyl ester reductase (EC 1.3.1.10), encoded by fabI.
- Glutaryl-[acyl-carrier protein] methyl ester + H+ + Malonyl-[acyl-carrier protein] -> 3-Oxo-pimeloyl-[acyl-carrier protein] methyl ester + Acyl carrier protein + CO2 in the cytosol. 3-Oxo-pimeloyl-[ACP] methyl ester synthase, encoded by fabB.
- H+ + NADPH + 3-Oxo-pimeloyl-[acyl-carrier protein] methyl ester -> 3-Hydroxypimeloyl-[acyl-carrier protein] methyl ester + NADP+ in the cytosol. 3-Oxo-pimeloyl-[ACP] methyl ester reductase, encoded by fabG.
- 2-C-methyl-D-erythritol 2,4-cyclodiphosphate + 2 Flavodoxin reduced + H+ -> 2 Flavodoxin semi oxidized + 1-hydroxy-2-methyl-2-(E)-butenyl 4-diphosphate + H2O in the cytosol. 2C-methyl-D-erythritol 2,4 cyclodiphosphate dehydratase, encoded by (ispG and fldB) or (ispG and fldA).
- 1-hydroxy-2-methyl-2-(E)-butenyl 4-diphosphate + H+ + NADH -> Dimethylallyl diphosphate + H2O + NAD+ in the cytosol. 1-hydroxy-2-methyl-2-(E)-butenyl 4-diphosphate reductase (dmpp) (EC 1.17.1.2), encoded by ispH.
- Dimethylallyl diphosphate + Isopentenyl diphosphate -> Geranyl diphosphate + Diphosphate in the cytosol. Dimethylallyltranstransferase (EC 2.5.1.1), encoded by ispA.
- Geranyl diphosphate + Isopentenyl diphosphate -> Farnesyl diphosphate + Diphosphate in the cytosol. Geranyltranstransferase (EC 2.5.1.10), encoded by ispA.
- Farnesyl diphosphate + 8 Isopentenyl diphosphate -> Undecaprenyl diphosphate + 8 Diphosphate in the cytosol. Undecaprenyl diphosphate synthase (EC 2.5.1.31), encoded by ispU.
- Farnesyl diphosphate + 5 Isopentenyl diphosphate -> All-trans-Octaprenyl diphosphate + 5 Diphosphate in the cytosol. Octaprenyl pyrophosphate synthase (EC 2.5.1.90), encoded by ispB.
- 1,4-Dihydroxy-2-naphthoate + H+ + All-trans-Octaprenyl diphosphate -> 2-Demethylmenaquinol 8 + CO2 + Diphosphate in the cytosol. 1,4-dihydroxy-2-naphthoate octaprenyltransferase (EC 2.5.1.74), encoded by menA.
- 2-Demethylmenaquinol 8 + S-Adenosyl-L-methionine -> S-Adenosyl-L-homocysteine + H+ + Menaquinol 8 in the cytosol. S-adenosylmethione:2-demthylmenaquinole methyltransferase (menaquinone 8) (EC 2.1.1.163), encoded by ubiE.
- 1-hydroxy-2-methyl-2-(E)-butenyl 4-diphosphate + H+ + NADH -> H2O + Isopentenyl diphosphate + NAD+ in the cytosol. 1-hydroxy-2-methyl-2-(E)-butenyl 4-diphosphate reductase (ipdp) (EC 1.17.1.2), encoded by ispH.
- Tungsten bispterin cofactor + GTP + H+ -> Tungsten bispterin cofactor mono-guanine dinucleotide + Diphosphate in the cytosol. Tungsten bispterin guanine dinucleotide synthase (single GDP), encoded by (mobA and mobB) or mobA.
- Tungsten bispterin cofactor mono-guanine dinucleotide + GTP + H+ -> Tungsten bispterin cofactor guanine dinucleotide + Diphosphate in the cytosol. Tungsten bispterin guanine dinucleotide synthase, encoded by (mobA and mobB) or mobA.
- Dihydromonapterin + H+ + NADPH -> Tetrahydromonapterin + NADP+ in the cytosol. Dihydromonapterin reductase, encoded by folM.
- Guanosine 3'-diphosphate 5'-triphosphate + H2O -> GTP + Diphosphate in the cytosol. Guanosine 3'-diphosphate 5'-triphosphate 3'-diphosphatase (EC 3.1.7.2), encoded by spoT.
- GTP + H2O -> Cyclic pyranopterin monophosphate + Diphosphate in the cytosol. Cyclic pyranopterin monophosphate synthase (EC 4.1.99.18), encoded by moaC and moaA.
- Lipoate + ATP -> Lipoyl-AMP + Diphosphate in the cytosol. Lipoate-ATP adenylate transferase (EC 6.3.1.20, 2.7.7.63), encoded by lplA.
- Dihydroneopterin <-> 6-hydroxymethyl dihydropterin + Glycolaldehyde in the cytosol. Dihydroneopterin aldolase reversible (EC 4.1.2.25), encoded by folB.
- 6-hydroxymethyl dihydropterin + ATP -> 6-hydroxymethyl-dihydropterin pyrophosphate + AMP + H+ in the cytosol. 6-hydroxymethyl-dihydropterin pyrophosphokinase (EC 2.7.6.3), encoded by folK.
- 1,4-dihydroxy-2-napthoyl-CoA + H2O -> CoA + 1,4-Dihydroxy-2-naphthoate + H+ in the cytosol. 1,4-dihydroxy-2-napthoyl-CoA thioesterase, encoded by menI.
- 2-Octaprenylphenol + H+ + NADPH + O2 -> 2-Octaprenyl-6-hydroxyphenol + H2O + NADP+ in the cytosol. 2-Octaprenylphenol hydroxylase (NADPH), encoded by ubiI.
- 2-Octaprenyl-6-hydroxyphenol + S-Adenosyl-L-methionine -> 2-Octaprenyl-6-methoxyphenol + S-Adenosyl-L-homocysteine + H+ in the cytosol. 2-octaprenyl-6-hydroxyphenol methylase (EC 2.1.1.222), encoded by ubiG.
- 2-Octaprenyl-6-methoxyphenol + H+ + NADPH + O2 -> 2-Octaprenyl-6-methoxy-1,4-benzoquinol + H2O + NADP+ in the cytosol. 2-octaprenyl-6-methoxyphenol hydroxylase (NADPH), encoded by ubiH.
- 2-Octaprenyl-6-methoxy-1,4-benzoquinol + S-Adenosyl-L-methionine -> 2-Octaprenyl-3-methyl-6-methoxy- 1,4-benzoquinol + S-Adenosyl-L-homocysteine + H+ in the cytosol. 2-Octaprenyl-6-methoxy-benzoquinol methylase (EC 2.1.1.201), encoded by ubiE.
- 2-Octaprenyl-3-methyl-6-methoxy- 1,4-benzoquinol + H+ + NADPH + O2 -> 2-Octaprenyl-3-methyl-5-hydroxy-6-methoxy-1,4-benzoquinol + H2O + NADP+ in the cytosol. 2-Octaprenyl-3-methyl-6-methoxy-1,4-benzoquinol hydroxylase (NADPHl), encoded by ubiF.
- 2-Octaprenyl-3-methyl-5-hydroxy-6-methoxy-1,4-benzoquinol + S-Adenosyl-L-methionine -> S-Adenosyl-L-homocysteine + H+ + Ubiquinol-8 in the cytosol. 3-Dimethylubiquinonol 3-methyltransferase (EC 2.1.1.64), encoded by ubiG.
- FMN + H2O -> Riboflavin + Phosphate in the periplasm. Acid phosphatase (FMN), encoded by phoA.
- Bis-molybdopterin mono-guanine dinucleotide + GTP + H+ -> Bis-molybdopterin guanine dinucleotide + Diphosphate in the cytosol. Bis-molybdopterin guanine dinucleotide synthase, encoded by (mobA and mobB) or mobA.

Subsystem: Cofactor and Prosthetic Group Biosynthesis